Pyruvate metabolism in Homo sapiens
Subsystem of blankName (saracardoso/Metabolic_Models), a genome-scale metabolic model of Homo sapiens. It holds 33 reactions and 47 genes.

1. MAR01568, EC 1.2.1.4, 1.2.1.5
   acetaldehyde + H2O + NAD+ -> acetate + 2 H+ + NADH  (cytosol)
   Genes: ALDH3B1 or ALDH3A1 or ALDH3B2 or ALDH1A3
   Evidence: PMID 11790142, 2060039, 2549038, 4387261, 8155713, 8328987
   Rhea 25295, 25294; KEGG R00710; MetaNetX MNXR95749 Closed in the default model.

2. MAR04087, EC 1.1.1.38, 1.1.1.39
   malate + NAD+ -> CO2 + NADH + pyruvate  (mitochondria)
   Genes: ME2 or ME3
   Evidence: PMID 15989682, 16171388, 4407365, 4778267, 7757881, 8106447
   KEGG R00214; MetaNetX MNXR101446 Closed in the default model.

3. MAR04143, EC 6.4.1.1
   ATP + HCO3- + pyruvate -> ADP + H+ + OAA + Pi  (mitochondria)
   Genes: PC
   Evidence: PMID 12437512, 7918683
   Rhea 20845, 20844; KEGG R00344; MetaNetX MNXR102391 Closed in the default model.

4. MAR04103, EC 4.1.1.32
   GTP + OAA -> CO2 + GDP + PEP  (mitochondria)
   Genes: PCK2
   Evidence: PMID 11851336, 14505680, 728402, 8325643, 8645161
   Rhea 10389, 10388; KEGG R00431; MetaNetX MNXR102487 Closed in the default model.

5. MAR04280, EC 1.1.1.27
   H+ + NADH + pyruvate <-> L-lactate + NAD+  (mitochondria)
   Genes: LDHB or LDHA or UEVLD or LDHC or LDHAL6A or LDHAL6B
   Evidence: PMID 12042361, 17045662, 7449128, 9927705, 18253497
   KEGG R00703; MetaNetX MNXR101040

6. MAR04089, EC 1.1.1.38, 1.1.1.40
   malate + NADP+ -> CO2 + NADPH + pyruvate  (cytosol)
   Genes: RWDD2A or ME1
   Evidence: PMID 15989682, 16171388, 1935931, 4407365, 4778267, 7757881, 8106447
   KEGG R00216; MetaNetX MNXR101443 Closed in the default model.

7. MAR08512, EC 1.1.2.4
   D-lactate + NAD+ <-> H+ + NADH + pyruvate  (cytosol)
   Genes: LDHD
   KEGG R00704; MetaNetX MNXR101037

8. MAR04091, EC 1.1.1.38, 1.1.1.40
   malate + NADP+ -> CO2 + NADPH + pyruvate  (mitochondria)
   Genes: ME2 or ME3
   Evidence: PMID 15989682, 16171388, 1935931, 4407365, 4778267, 7757881, 8106447
   KEGG R00216; MetaNetX MNXR101443 Closed in the default model.

9. MAR04093, EC 3.1.2.1
   acetyl-CoA + H2O -> acetate + CoA + H+  (cytosol)
   Genes: ACOT12
   Evidence: PMID 11322891, 12545200, 16951743, 34392, 6151837, 7696329
   Rhea 20290, 20289; KEGG R00227; MetaNetX MNXR95363 Closed in the default model.

10. MAR04095, EC 3.1.2.1
   acetyl-CoA + H2O -> acetate + CoA + H+  (mitochondria)
   Genes: ACOT12
   Evidence: PMID 11322891, 12545200, 16951743, 34392, 6151837, 7696329
   Rhea 20290, 20289; KEGG R00227; MetaNetX MNXR95363 Closed in the default model.

11. MAR04101, EC 4.1.1.32
   GTP + OAA -> CO2 + GDP + PEP  (cytosol)
   Genes: PCK1
   Evidence: PMID 11851336, 14505680, 728402, 8325643, 8645161
   Rhea 10389, 10388; KEGG R00431; MetaNetX MNXR102487 Closed in the default model.

12. MAR04193, EC 2.7.1.40
   CDP + H+ + PEP -> CTP + pyruvate  (cytosol)
   Genes: PKM or PKLR
   Evidence: PMID 1009117, 7154942
   Rhea 56954, 56952; KEGG R00572; MetaNetX MNXR103373 Closed in the default model.

13. MAR08498
   acetone + H+ + NADPH + O2 -> H2O + hydroxyacetone + NADP+  (cytosol)
   Genes: CYP2E1
   MetaNetX MNXR95423 Closed in the default model.

14. MAR08499
   H+ + hydroxyacetone + NADPH + O2 -> 2 H2O + methylglyoxal + NADP+  (cytosol)
   Genes: CYP2E1
   MetaNetX MNXR95422 Closed in the default model.

15. MAR03853, EC 4.4.1.5
   GSH + methylglyoxal -> (R)-S-lactoylglutathione  (cytosol)
   Genes: GLO1 or GLOD4
   Rhea 19071, 19069; KEGG R02530; MetaNetX MNXR100355

16. MAR03857, EC 3.1.2.6
   (R)-S-lactoylglutathione + H2O -> D-lactate + GSH + H+  (cytosol)
   Genes: HAGH or HAGHL
   KEGG R01736; MetaNetX MNXR100353

17. MAR03859, EC 1.1.2.4
   D-lactate [cytosol] + 2 ferricytochrome C [mitochondria] -> 2 ferrocytochrome C [mitochondria] + 2 H+ [cytosol] + pyruvate [cytosol]
   Genes: LDHD or CYB5D1
   KEGG R00197; MetaNetX MNXR106428 Closed in the default model.

18. MAR08502, EC 1.1.1.1
   (R)-S-lactoylglutathione + H+ + NADH -> D-lactaldehyde + GSH + NAD+  (cytosol)
   Genes: ADHFE1 or ADH6 or ADH1A or ADH7 or ADH1B or ADH5 or ADH4 or ADH1C
   KEGG R03082; MetaNetX MNXR101009 Closed in the default model.

19. MAR08504, EC 1.2.1.3
   D-lactaldehyde + H2O + NAD+ -> D-lactate + 2 H+ + NADH  (cytosol)
   Genes: ALDH3A2 or ALDH2 or ALDH1B1 or ALDH9A1 or ALDH7A1
   KEGG R01735; MetaNetX MNXR101019 Closed in the default model.

20. MAR08509, EC 1.1.1.21, 1.1.1.2
   D-lactaldehyde + H+ + NADPH -> NADP+ + propane-1,2-diol  (cytosol)
   Genes: AKR7A2 or AKR1B1 or AKR1A1
   MetaNetX MNXR103108

21. MAR08507
   NAD+ + propane-1,2-diol -> D-lactaldehyde + H+ + NADH  (cytosol)
   Genes: ADHFE1 or ADH6 or PTGR3 or ADH1A or ADH7 or ADH1B or ADH5 or ADH4 or ADH1C
   MetaNetX MNXR95713 Closed in the default model.

22. MAR08508
   NAD+ + propane-1,2-diol -> H+ + lactaldehyde + NADH  (cytosol)
   Genes: ADHFE1 or ADH6 or PTGR3 or ADH1A or ADH7 or ADH1B or ADH5 or ADH4 or ADH1C
   MetaNetX MNXR95714 Closed in the default model.

23. MAR03855, EC 1.1.1.21
   H+ + lactaldehyde + NADPH -> NADP+ + propane-1,2-diol  (cytosol)
   Genes: AKR1B1 or AKR1B10
   KEGG R02577; MetaNetX MNXR107414 Closed in the default model.

24. MAR08503, EC 1.2.1.4, 1.2.1.5
   H2O + lactaldehyde + NAD+ -> 2 H+ + L-lactate + NADH  (cytosol)
   Genes: ALDH3B1 or ALDH3A2 or ALDH3A1 or ALDH3B2 or ALDH9A1 or ALDH7A1 or ALDH1A3
   MetaNetX MNXR101018 Closed in the default model.

25. MAR08514, EC 1.1.2.4
   2 ferricytochrome C [mitochondria] + L-lactate [cytosol] -> 2 ferrocytochrome C [mitochondria] + 2 H+ [cytosol] + pyruvate [cytosol]
   Genes: LDHD or CYB5D1
   KEGG R00196 Closed in the default model.

26. MAR03854, EC 1.1.1.21
   H+ + methylglyoxal + NADH -> lactaldehyde + NAD+  (cytosol)
   Genes: AKR1B1 or AKR1B10
   KEGG R02531; MetaNetX MNXR95715 Closed in the default model.

27. MAR08497, EC 1.1.1.21, 1.1.1.2
   H+ + methylglyoxal + NADPH -> hydroxyacetone + NADP+  (cytosol)
   Genes: AKR7A2 or AKR1B1 or AKR1A1
   Rhea 27988, 27986; KEGG R02528; MetaNetX MNXR95788

28. MAR08500, EC 1.1.1.21, 1.1.1.2
   H+ + hydroxyacetone + NADPH -> NADP+ + propane-1,2-diol  (cytosol)
   Genes: AKR7A2 or AKR1B1 or AKR1A1
   MetaNetX MNXR95789

29. MAR08501, EC 1.1.1.79, 1.1.1.81
   H+ + methylglyoxal + NADPH -> D-lactaldehyde + NADP+  (cytosol)
   Genes: GRHPR
   MetaNetX MNXR101007

30. MAR08506, EC 1.2.1.3
   H2O + lactaldehyde + NAD+ -> 2 H+ + L-lactate + NADH  (mitochondria)
   Genes: ALDH3A2 or ALDH2 or ALDH1B1 or ALDH9A1 or ALDH7A1
   MetaNetX MNXR101018 Closed in the default model.

31. MAR08511, EC 3.1.2.6
   (R)-S-lactoylglutathione + H2O -> D-lactate + GSH + H+  (mitochondria)
   Genes: HAGH or HAGHL
   KEGG R01736; MetaNetX MNXR100353

32. MAR08516
   DHAP -> methylglyoxal + Pi  (cytosol)
   Genes: AUH
   Rhea 17938, 17937; KEGG R01016; MetaNetX MNXR101551

33. MAR08517, EC 4.2.3.3
   GAP -> methylglyoxal + Pi  (cytosol)
   KEGG R01016; MetaNetX MNXR101551, MNXR101552 Closed in the default model.